1896978.0 (lanl/friendlyNets): ubiquinol-8 biosynthesis (eukaryotic)
Organism: Clostridium sp. 26_22
3 reactions.
The model file names no subsystems; reactions are grouped by the subsystem or pathway that their identifiers have in BiGG, VMH, KEGG or MetaCyc, so a group may be only a fragment of its pathway.

1. RXN-9277 (rxn25474_c0), EC 1.14.13.-
   NADPH + O2 + H+ + 3-Octaprenyl-4-hydroxybenzoate => 3,4-dihydroxy-5-all-trans-octaprenylbenzoate + H2O + NADP  (cytosol)

2. 3-octaprenyl-4,5-dihydroxybenzoate methyltransferase (rxn22114_c0), EC 2.1.1.114
   S-Adenosyl-L-methionine + 3,4-dihydroxy-5-all-trans-octaprenylbenzoate => S-Adenosyl-homocysteine + H+ + 3-(3,7,11,15,19,23-octamethyltetracosa-2,6,10,14,18,22-hexaenyl) -4-hydroxy-5-methoxy-benzoic acid  (cytosol)

3. RXN-9283 (rxn25479_c0), EC 4.1.1.-
   3-(3,7,11,15,19,23-octamethyltetracosa-2,6,10,14,18,22-hexaenyl) -4-hydroxy-5-methoxy-benzoic acid + H+ => CO2 + 2-Octaprenyl-6-methoxyphenol  (cytosol)